One subsystem of GCA_000018045.1 (dienerlab/2026_strain_course), a genome-scale metabolic model of an organism or community that the file does not name: 7 reactions and 3 genes.

reaction | equation | compartment | EC | gene rule | PMID
L-Aspartate:2-oxoglutarate aminotransferase | 2-Oxoglutarate + L-Aspartate ⇌ L-Glutamate + Oxaloacetate | cytosol | 2.6.1.1, 2.6.1.57, 2.6.1.27 | CP000822_1_1771 or CP000822_1_3212 or CP000822_1_90 | -
L-Phenylalanine:2-oxoglutarate aminotransferase | 2-Oxoglutarate + L-Phenylalanine ⇌ L-Glutamate + Phenylpyruvate | cytosol | 2.6.1.1, 2.6.1.57, 2.6.1.27 | CP000822_1_1771 or CP000822_1_3212 or CP000822_1_90 | -
L-Tyrosine:2-oxoglutarate aminotransferase | 2-Oxoglutarate + L-Tyrosine ⇌ L-Glutamate + p-hydroxyphenylpyruvate | cytosol | 2.6.1.1, 2.6.1.57, 2.6.1.27 | CP000822_1_1771 or CP000822_1_3212 or CP000822_1_90 | -
L-Cysteine:2-oxoglutarate aminotransferase | 2-Oxoglutarate + L-Cysteine ⇌ L-Glutamate + Mercaptopyruvate | cytosol | 2.6.1.1, 2.6.1.57, 2.6.1.27 | CP000822_1_1771 or CP000822_1_3212 or CP000822_1_90 | -
L-Cysteate:2-oxoglutarate aminotransferase | 2-Oxoglutarate + L-Cysteate ⇌ L-Glutamate + 3-Sulfopyruvate | cytosol | 2.6.1.1, 2.6.1.57, 2.6.1.27 | CP000822_1_1771 or CP000822_1_3212 or CP000822_1_90 | -
3-Sulfino-L-alanine:2-oxoglutarate aminotransferase | 2-Oxoglutarate + 3-Sulfinoalanine ⇌ L-Glutamate + 3-Sulfinopyruvate | cytosol | 2.6.1.1, 2.6.1.57, 2.6.1.27 | CP000822_1_1771 or CP000822_1_3212 or CP000822_1_90 | -
L-erythro-4-Hydroxyglutamate:2-oxoglutarate aminotransferase | 2-Oxoglutarate + (2S,4R)-2-amino-4-hydroxypentanedioate ⇌ L-Glutamate + (2R)-2-hydroxy-4-oxopentanedioate | cytosol | 2.6.1.1, 2.6.1.57, 2.6.1.27 | CP000822_1_1771 or CP000822_1_3212 or CP000822_1_90 | -

Genes: CP000822_1_1771, CP000822_1_3212, CP000822_1_90

Subsystem: L-aspartate degradation I